Lactobacillus ultunensis DSM 16047 (Tjmoutinho/Lactobacillus): Glutathione metabolism
Organism: Lactobacillus ultunensis DSM 16047
3 reactions and 3 genes.
The model file names no subsystems; reactions are grouped by the subsystem or pathway that their identifiers have in BiGG, VMH, KEGG or MetaCyc, so a group may be only a fragment of its pathway.

1. L-cysteinylglycine dipeptidase, EC 3.4.11.1, 3.4.11.2, 3.4.11.23
   H2O + Cys-Gly ⇌ Glycine + L-Cysteine  (cytosol)
   Genes: 525365_._8_._peg_._1646 or 525365_._8_._peg_._537

2. glutathione gamma-glutamylaminopeptidase, EC 2.3.2.2, 3.4.19.13
   L-Glutamate + Cys-Gly → H2O + GSH  (cytosol)

3. Thiosulfate:thiol sulfurtransferase, EC 2.8.1.3
   2 GSH + H2S2O3 ⇌ H+ + Sulfite + Oxidized glutathione + H2S  (cytosol)
   Genes: 525365_._8_._peg_._736

Genes: 525365_._8_._peg_._1646, 525365_._8_._peg_._537, 525365_._8_._peg_._736